Selenocompound metabolism - Streptococcus mutans LJ23 (serotype k)
KEGG pathway smj00450
Organism: Streptococcus mutans LJ23 (serotype k) (Prokaryotes > Bacteria > Bacilli > Streptococcus)
Genes are placed on KEGG's reference pathway by orthology. The organism may not use every step.
Class: Metabolism > Metabolism of other amino acids

Reactions
- L-Selenocysteine => L-Alanine + Hydrogen selenide. L-Selenocysteine + Reduced acceptor <=> Hydrogen selenide + L-Alanine + Acceptor (R03599, EC 4.4.1.16). Catalysed by cysteine desulfurase / selenocysteine lyase: nifS (SMULJ23_1719).
- L-Selenocysteine => L-Selenocystathionine. O-Phosphorylhomoserine + L-Selenocysteine <=> L-Selenocystathionine + Orthophosphate (R04944, EC 2.5.1.48). Catalysed by cystathionine gamma-synthase: metB (SMULJ23_0458).
- L-Selenocystathionine => Selenohomocysteine. L-Selenocystathionine + H2O <=> Selenohomocysteine + Ammonia + Pyruvate (R04941, EC 4.4.1.13). Catalysed by cysteine-S-conjugate beta-lyase: metC (SMULJ23_0459).
- Selenohomocysteine => L-Selenomethionine. Selenohomocysteine + 5-Methyltetrahydropteroyltri-L-glutamate <=> L-Selenomethionine + Tetrahydropteroyltri-L-glutamate (R09365, EC 2.1.1.13, 2.1.1.14). Catalysed by 5-methyltetrahydropteroyltriglutamate--homocysteine methyltransferase: metE (SMULJ23_1140); methionine synthase / methylenetetrahydrofolate reductase (NADH): yitJ (SMULJ23_1139).
- L-Selenomethionine => Selenomethionyl-tRNA(Met). ATP + L-Selenomethionine + tRNA(Met) <=> AMP + Diphosphate + Selenomethionyl-tRNA(Met) (R04773, EC 6.1.1.10). Catalysed by methionyl-tRNA synthetase: metG (SMULJ23_0494).
- L-Selenocysteine => L-Selenocystathionine. O-Succinyl-L-homoserine + L-Selenocysteine <=> L-Selenocystathionine + Succinate (R04946, EC 2.5.1.48). Catalysed by cystathionine gamma-synthase: metB.
- Selenite => Hydrogen selenide. Hydrogen selenide + 3 NADP+ + 3 H2O <=> Selenite + 3 NADPH + 5 H+ (R03596, EC 1.8.1.9). Catalysed by thioredoxin reductase (NADPH): trxB (SMULJ23_1524), trxB1 (SMULJ23_0145).
- Methylselenic acid => Methaneselenol. 2 NADPH + 2 H+ + Methylselenic acid <=> 2 NADP+ + 2 H2O + Methaneselenol (R09372, EC 1.8.1.9). Catalysed by thioredoxin reductase (NADPH): trxB, trxB1.
